Alternate Carbon Metabolism in Desulfohalobium retbaense DSM 5692
Subsystem of KBase model GCF_000024325.1, a genome-scale metabolic model of Desulfohalobium retbaense DSM 5692. It holds 4 reactions and 2 genes.
The model file names no subsystems; reactions are grouped by the subsystem or pathway that their identifiers have in BiGG, VMH, KEGG or MetaCyc, so a group may be only a fragment of its pathway.

reaction | equation | compartment | EC | gene rule | PMID
rxn08655_c0: Glycolate oxidase | Glycolate + Ubiquinone-8 ⇌ Glyoxalate + Ubiquinol-8 | cytosol | - | DRET_RS10045 | -
rxn08656_c0: Glycolate oxidase | Glycolate + Menaquinone 8 → Glyoxalate + Menaquinol 8 | cytosol | - | DRET_RS10045 | -
rxn08657_c0: Glycolate oxidase | Glycolate + 2-Demethylmenaquinone 8 → Glyoxalate + 2-Demethylmenaquinol 8 | cytosol | - | DRET_RS10045 | -
rxn08129_c0: Amylomaltase (maltohexaose) | Maltose + Maltohexaose ⇌ D-Glucose + Maltoheptaose | cytosol | 2.4.1.25 | DRET_RS00200 | -

Genes: DRET_RS10045, DRET_RS00200